Path2Models BMID000000141017: Butirosin and neomycin biosynthesis
Organism: Xylella fastidiosa (strain M23)
2 reactions and 3 genes.
The model assigns no subsystems; reactions are grouped by the KEGG pathway of their KEGG reaction, so a group may be only a fragment of its pathway. Arrows are two-way because the pipeline did not curate directions.

1. ATP:D-glucose 6-phosphotransferase (MNXR2720_i), EC 2.7.1.1, 2.7.1.2
   H(+) + beta-D-glucose 6-phosphate(2-) + ADP <-> ATP + D-glucopyranose  (intracellular)
   Genes: XfasM23_0337 or XfasM23_0714
   KEGG R00299

2. FMNH2:NADP+ oxidoreductase (MNXR55424_i), EC 1.5.1.-, 1.5.1.29, 1.5.1.38, 1.5.1.39
   2 H(+) + flavin mononucleotide + NADPH <-> FMNH2 + NADP(+)  (intracellular)
   Genes: MetaCyc_GJJI_955_MONOMER
   KEGG R05706